A KEGG organism pathway
Organism: Halotia branconii (Prokaryotes > Bacteria > Cyanobacteriota > Halotia) (part 2 of 7)
Projected from a reference pathway through KEGG orthologs, so not all of it need apply to this organism.

Reaction sequence 9
Step 5: 2-Phospho-4-(cytidine 5'-diphospho)-2-C-methyl-D-erythritol <=> 2-C-Methyl-D-erythritol 2,4-cyclodiphosphate. 2-Phospho-4-(cytidine 5'-diphospho)-2-C-methyl-D-erythritol <=> 2-C-Methyl-D-erythritol 2,4-cyclodiphosphate + CMP (R05637, EC 4.6.1.12). Catalysed by 2-C-methyl-D-erythritol 2,4-cyclodiphosphate synthase: ispF (QI031_18775).
Step 6: 2-C-Methyl-D-erythritol 2,4-cyclodiphosphate <=> 1-Hydroxy-2-methyl-2-butenyl 4-diphosphate. 2-C-Methyl-D-erythritol 2,4-cyclodiphosphate + 2 Reduced ferredoxin <=> 1-Hydroxy-2-methyl-2-butenyl 4-diphosphate + H2O + 2 Oxidized ferredoxin (R08689, EC 1.17.7.1). Catalysed by (E)-4-hydroxy-3-methylbut-2-enyl-diphosphate synthase: ispG (QI031_06745). Alternatively: 1-Hydroxy-2-methyl-2-butenyl 4-diphosphate + H2O + Oxidized flavodoxin <=> 2-C-Methyl-D-erythritol 2,4-cyclodiphosphate + Reduced flavodoxin (R10859, EC 1.17.7.3). Catalysed by (E)-4-hydroxy-3-methylbut-2-enyl-diphosphate synthase: ispG.
Step 7: 1-Hydroxy-2-methyl-2-butenyl 4-diphosphate <=> Isopentenyl diphosphate. 1-Hydroxy-2-methyl-2-butenyl 4-diphosphate + 2 Reduced ferredoxin + 2 H+ <=> Isopentenyl diphosphate + 2 Oxidized ferredoxin + H2O (R05884, EC 1.17.7.4). Catalysed by 4-hydroxy-3-methylbut-2-en-1-yl diphosphate reductase: QI031_24070.
Step 8: Isopentenyl diphosphate <=> Dimethylallyl diphosphate (R01123, EC 5.3.3.2). Catalysed by isopentenyl-diphosphate Delta-isomerase: fni (QI031_14180).

Reaction sequence 10
Step 1: L-Aspartate <=> 4-Phospho-L-aspartate. ATP + L-Aspartate <=> ADP + 4-Phospho-L-aspartate (R00480, EC 2.7.2.4). Catalysed by aspartate kinase: QI031_06640.
Step 2: 4-Phospho-L-aspartate <=> L-Aspartate 4-semialdehyde. L-Aspartate 4-semialdehyde + Orthophosphate + NADP+ <=> 4-Phospho-L-aspartate + NADPH + H+ (R02291, EC 1.2.1.11). Catalysed by aspartate-semialdehyde dehydrogenase: QI031_03865.
Step 3: L-Aspartate 4-semialdehyde <=> (2S,4S)-4-Hydroxy-2,3,4,5-tetrahydrodipicolinate. L-Aspartate 4-semialdehyde + Pyruvate <=> (2S,4S)-4-Hydroxy-2,3,4,5-tetrahydrodipicolinate + H2O (R10147, EC 4.3.3.7). Catalysed by 4-hydroxy-tetrahydrodipicolinate synthase: dapA (QI031_03860).
Step 4: (2S,4S)-4-Hydroxy-2,3,4,5-tetrahydrodipicolinate <=> 2,3,4,5-Tetrahydrodipicolinate. 2,3,4,5-Tetrahydrodipicolinate + NAD+ + H2O <=> (2S,4S)-4-Hydroxy-2,3,4,5-tetrahydrodipicolinate + NADH + H+ (R04198, EC 1.17.1.8). Catalysed by 4-hydroxy-tetrahydrodipicolinate reductase: dapB (QI031_00775). Alternatively: 2,3,4,5-Tetrahydrodipicolinate + NADP+ + H2O <=> (2S,4S)-4-Hydroxy-2,3,4,5-tetrahydrodipicolinate + NADPH + H+ (R04199, EC 1.17.1.8). Catalysed by 4-hydroxy-tetrahydrodipicolinate reductase: dapB.
Step 5: 2,3,4,5-Tetrahydrodipicolinate <=> LL-2,6-Diaminoheptanedioate. LL-2,6-Diaminoheptanedioate + 2-Oxoglutarate <=> 2,3,4,5-Tetrahydrodipicolinate + L-Glutamate + H2O (R07613, EC 2.6.1.83). Catalysed by LL-diaminopimelate aminotransferase: QI031_06410, QI031_13975.
Step 6: LL-2,6-Diaminoheptanedioate <=> meso-2,6-Diaminoheptanedioate (R02735, EC 5.1.1.7). Catalysed by diaminopimelate epimerase: dapF (QI031_08595).
Step 7: meso-2,6-Diaminoheptanedioate <=> L-Lysine. meso-2,6-Diaminoheptanedioate <=> L-Lysine + CO2 (R00451, EC 4.1.1.20). Catalysed by diaminopimelate decarboxylase: lysA (QI031_14980).

Reaction sequence 11
Step 1: GTP <=> Formamidopyrimidine nucleoside triphosphate. GTP + H2O <=> Formamidopyrimidine nucleoside triphosphate (R00428, EC 3.5.4.16). Catalysed by GTP cyclohydrolase IA: folE (QI031_08545).
Step 2: Formamidopyrimidine nucleoside triphosphate <=> 2,5-Diaminopyrimidine nucleoside triphosphate. Formamidopyrimidine nucleoside triphosphate + H2O <=> 2,5-Diaminopyrimidine nucleoside triphosphate + Formate (R05046, EC 3.5.4.16). Catalysed by GTP cyclohydrolase IA: folE.
Step 3: 2,5-Diaminopyrimidine nucleoside triphosphate <=> 2,5-Diamino-6-(5'-triphosphoryl-3',4'-trihydroxy-2'-oxopentyl)-amino-4-oxopyrimidine (R05048, EC 3.5.4.16). Catalysed by GTP cyclohydrolase IA: folE.
Step 4: 2,5-Diamino-6-(5'-triphosphoryl-3',4'-trihydroxy-2'-oxopentyl)-amino-4-oxopyrimidine <=> 7,8-Dihydroneopterin 3'-triphosphate. 7,8-Dihydroneopterin 3'-triphosphate + H2O <=> 2,5-Diamino-6-(5'-triphosphoryl-3',4'-trihydroxy-2'-oxopentyl)-amino-4-oxopyrimidine (R04639, EC 3.5.4.16). Catalysed by GTP cyclohydrolase IA: folE.
Step 5: 7,8-Dihydroneopterin 3'-triphosphate <=> 6-Carboxy-5,6,7,8-tetrahydropterin. 7,8-Dihydroneopterin 3'-triphosphate + H2O <=> 6-Carboxy-5,6,7,8-tetrahydropterin + Acetaldehyde + Triphosphate (R09959, EC 4.1.2.50). Catalysed by 6-pyruvoyltetrahydropterin/6-carboxytetrahydropterin synthase: QI031_12895.
Step 6: 6-Carboxy-5,6,7,8-tetrahydropterin <=> 7-Carboxy-7-carbaguanine. 6-Carboxy-5,6,7,8-tetrahydropterin <=> 7-Carboxy-7-carbaguanine + Ammonia (R10002, EC 4.3.99.3). Catalysed by 7-carboxy-7-deazaguanine synthase: QI031_28515.
Step 7: 7-Carboxy-7-carbaguanine <=> 7-Cyano-7-carbaguanine. 2 ATP + Ammonia + 7-Carboxy-7-carbaguanine <=> 2 AMP + 2 Diphosphate + 7-Cyano-7-carbaguanine (R09978, EC 6.3.4.20). Catalysed by 7-cyano-7-deazaguanine synthase: queC (QI031_05905).
Step 8: 7-Cyano-7-carbaguanine <=> 7-Aminomethyl-7-carbaguanine. 7-Aminomethyl-7-carbaguanine + 2 NADP+ <=> 7-Cyano-7-carbaguanine + 2 NADPH + 2 H+ (R07605, EC 1.7.1.13). Catalysed by 7-cyano-7-deazaguanine reductase: queF (QI031_07270).

Reaction sequence 12
Step 1: Oxaloacetate + Acetyl-CoA <=> Citrate. Citrate + CoA <=> Acetyl-CoA + H2O + Oxaloacetate (R00351, EC 2.3.3.5). Catalysed by 2-methylcitrate synthase: QI031_12255.
Step 2: Citrate <=> Isocitrate. Citrate <=> cis-Aconitate + H2O (R01325, EC 4.2.1.3). Catalysed by aconitate hydratase 2 / 2-methylisocitrate dehydratase: acnB (QI031_20215). Then: Isocitrate <=> cis-Aconitate + H2O (R01900, EC 4.2.1.3). Catalysed by aconitate hydratase 2 / 2-methylisocitrate dehydratase: acnB. Alternatively: Citrate <=> Isocitrate (R01324, EC 4.2.1.3). Catalysed by aconitate hydratase 2 / 2-methylisocitrate dehydratase: acnB.
Step 3: Isocitrate <=> 2-Oxoglutarate. Isocitrate + NADP+ <=> Oxalosuccinate + NADPH + H+ (R01899, EC 1.1.1.42). Catalysed by isocitrate dehydrogenase: QI031_27105. Then: Oxalosuccinate <=> 2-Oxoglutarate + CO2 (R00268, EC 1.1.1.42). Catalysed by isocitrate dehydrogenase: QI031_27105. Alternatively: Isocitrate + NADP+ <=> 2-Oxoglutarate + CO2 + NADPH + H+ (R00267, EC 1.1.1.42). Catalysed by isocitrate dehydrogenase: QI031_27105.

Reaction sequence 13
Step 1: D-Fructose 6-phosphate <=> D-Glucosamine 6-phosphate. L-Glutamine + D-Fructose 6-phosphate <=> L-Glutamate + D-Glucosamine 6-phosphate (R00768, EC 2.6.1.16). Catalysed by glutamine---fructose-6-phosphate transaminase (isomerizing): glmS (QI031_29880).
Step 2: D-Glucosamine 6-phosphate <=> alpha-D-Glucosamine 1-phosphate. alpha-D-Glucosamine 1-phosphate <=> D-Glucosamine 6-phosphate (R02060, EC 5.4.2.10). Catalysed by phosphoglucosamine mutase: glmM (QI031_07420).
Step 3: alpha-D-Glucosamine 1-phosphate <=> N-Acetyl-alpha-D-glucosamine 1-phosphate. Acetyl-CoA + alpha-D-Glucosamine 1-phosphate <=> CoA + N-Acetyl-alpha-D-glucosamine 1-phosphate (R05332, EC 2.3.1.157). Catalysed by bifunctional UDP-N-acetylglucosamine pyrophosphorylase / glucosamine-1-phosphate N-acetyltransferase: glmU (QI031_01790).
Step 4: N-Acetyl-alpha-D-glucosamine 1-phosphate <=> UDP-N-acetyl-alpha-D-glucosamine. UTP + N-Acetyl-alpha-D-glucosamine 1-phosphate <=> Diphosphate + UDP-N-acetyl-alpha-D-glucosamine (R00416, EC 2.7.7.23). Catalysed by bifunctional UDP-N-acetylglucosamine pyrophosphorylase / glucosamine-1-phosphate N-acetyltransferase: glmU.
Step 5: UDP-N-acetyl-alpha-D-glucosamine <=> UDP-N-acetyl-3-(1-carboxyvinyl)-D-glucosamine. Phosphoenolpyruvate + UDP-N-acetyl-alpha-D-glucosamine <=> UDP-N-acetyl-3-(1-carboxyvinyl)-D-glucosamine + Orthophosphate (R00660, EC 2.5.1.7). Catalysed by UDP-N-acetylglucosamine 1-carboxyvinyltransferase: murA (QI031_29100).
Step 6: UDP-N-acetyl-3-(1-carboxyvinyl)-D-glucosamine <=> UDP-N-acetylmuramate. UDP-N-acetylmuramate + NAD+ <=> UDP-N-acetyl-3-(1-carboxyvinyl)-D-glucosamine + NADH + H+ (R03191, EC 1.3.1.98). Catalysed by UDP-N-acetylmuramate dehydrogenase: murB (QI031_13180). Alternatively: UDP-N-acetylmuramate + NADP+ <=> UDP-N-acetyl-3-(1-carboxyvinyl)-D-glucosamine + NADPH + H+ (R03192, EC 1.3.1.98). Catalysed by UDP-N-acetylmuramate dehydrogenase: murB.

Reaction sequence 14
Step 1: Chorismate <=> Anthranilate. Chorismate + Ammonia <=> Anthranilate + Pyruvate + H2O (R00985, EC 4.1.3.27). Catalysed by anthranilate synthase component I: trpE (QI031_21640); anthranilate synthase component II: QI031_13275; anthranilate synthase: QI031_04365. Alternatively: Chorismate + L-Glutamine <=> Anthranilate + Pyruvate + L-Glutamate (R00986, EC 4.1.3.27). Catalysed by anthranilate synthase component I: trpE; anthranilate synthase component II: QI031_13275; anthranilate synthase: QI031_04365.
Step 2: Anthranilate <=> N-(5-Phospho-D-ribosyl)anthranilate. N-(5-Phospho-D-ribosyl)anthranilate + Diphosphate <=> Anthranilate + 5-Phospho-alpha-D-ribose 1-diphosphate (R01073, EC 2.4.2.18). Catalysed by anthranilate phosphoribosyltransferase: trpD (QI031_00975), trpD (QI031_04385).
Step 3: N-(5-Phospho-D-ribosyl)anthranilate <=> 1-(2-Carboxyphenylamino)-1-deoxy-D-ribulose 5-phosphate (R03509, EC 5.3.1.24). Catalysed by phosphoribosylanthranilate isomerase: QI031_08550.
Step 4: 1-(2-Carboxyphenylamino)-1-deoxy-D-ribulose 5-phosphate <=> Indoleglycerol phosphate. 1-(2-Carboxyphenylamino)-1-deoxy-D-ribulose 5-phosphate <=> Indoleglycerol phosphate + CO2 + H2O (R03508, EC 4.1.1.48). Catalysed by indole-3-glycerol phosphate synthase: trpC (QI031_04370), trpC (QI031_08030), QI031_17245, trpC (QI031_25960).
Step 5: Indoleglycerol phosphate <=> L-Tryptophan. L-Serine + Indoleglycerol phosphate <=> L-Tryptophan + D-Glyceraldehyde 3-phosphate + H2O (R02722, EC 4.2.1.20). Catalysed by tryptophan synthase alpha chain: trpA (QI031_03310), trpA (QI031_04375); tryptophan synthase beta chain: trpB (QI031_04380), trpB (QI031_29745).

Reaction sequence 15
Step 1: L-Aspartate <=> 4-Phospho-L-aspartate. Reaction R00480 (QI031_06640), as in step 1 of reaction sequence 10.
Step 2: 4-Phospho-L-aspartate <=> L-Aspartate 4-semialdehyde. Reaction R02291 (QI031_03865), as in step 2 of reaction sequence 10.
Step 3: L-Aspartate 4-semialdehyde <=> L-Homoserine. L-Homoserine + NAD+ <=> L-Aspartate 4-semialdehyde + NADH + H+ (R01773, EC 1.1.1.3). Catalysed by homoserine dehydrogenase: QI031_27835. Alternatively: L-Homoserine + NADP+ <=> L-Aspartate 4-semialdehyde + NADPH + H+ (R01775, EC 1.1.1.3). Catalysed by homoserine dehydrogenase: QI031_27835.
Step 4: L-Homoserine <=> O-Phospho-L-homoserine. ATP + L-Homoserine <=> ADP + O-Phospho-L-homoserine (R01771, EC 2.7.1.39). Catalysed by homoserine kinase: thrB (QI031_21715).
Step 5: O-Phospho-L-homoserine <=> L-Threonine. O-Phospho-L-homoserine + H2O <=> L-Threonine + Orthophosphate (R01466, EC 4.2.3.1). Catalysed by threonine synthase: thrC (QI031_12395), thrC (QI031_14745).

Reaction sequence 16 (genes listed for only part of it)
Step 1: AMP <=> IMP. Reaction R00181. No gene is listed for this step.
Step 2: IMP <=> Inosine. IMP + H2O <=> Inosine + Orthophosphate (R01126, EC 3.1.3.5). Catalysed by 5'/3'-nucleotidase: surE (QI031_00710), surE (QI031_07445).
Step 3: From the substrate of step 1: AMP <=> Adenosine. AMP + H2O <=> Adenosine + Orthophosphate (R00183, EC 3.1.3.5). Catalysed by 5'/3'-nucleotidase: surE.
Step 4: Adenosine <=> Inosine. Adenosine + H2O <=> Inosine + Ammonia (R01560, EC 3.5.4.4). Catalysed by adenosine deaminase: QI031_05270; purine-nucleoside/S-methyl-5'-thioadenosine phosphorylase / adenosine deaminase: pgeF (QI031_07330).
Step 5: Inosine <=> Hypoxanthine. Inosine + Orthophosphate <=> Hypoxanthine + alpha-D-Ribose 1-phosphate (R01863, EC 2.4.2.1). Catalysed by purine-nucleoside/S-methyl-5'-thioadenosine phosphorylase / adenosine deaminase: pgeF.
Step 6: Hypoxanthine <=> Xanthine. Hypoxanthine + NAD+ + H2O <=> Xanthine + NADH + H+ (R01768, EC 1.17.1.4). Catalysed by xanthine dehydrogenase YagR molybdenum-binding subunit: QI031_21450; xanthine dehydrogenase YagS FAD-binding subunit: QI031_21445; xanthine dehydrogenase YagT iron-sulfur-binding subunit: QI031_21440.
Step 7: Xanthine <=> Urate. Xanthine + NAD+ + H2O <=> Urate + NADH + H+ (R02103, EC 1.17.1.4). Catalysed by xanthine dehydrogenase YagR molybdenum-binding subunit: QI031_21450; xanthine dehydrogenase YagS FAD-binding subunit: QI031_21445; xanthine dehydrogenase YagT iron-sulfur-binding subunit: QI031_21440.

Reaction sequence 17
Step 1: Ammonia <=> L-Glutamine. ATP + L-Glutamate + Ammonia <=> ADP + Orthophosphate + L-Glutamine (R00253, EC 6.3.1.2). Catalysed by glutamine synthetase: glnA (QI031_18980).
Step 2: L-Glutamine <=> Carbamoyl phosphate. 2 ATP + L-Glutamine + HCO3- + H2O <=> 2 ADP + Orthophosphate + L-Glutamate + Carbamoyl phosphate (R00575, EC 6.3.5.5). Catalysed by carbamoyl-phosphate synthase large subunit: carB (QI031_25555); carbamoyl-phosphate synthase small subunit: carA (QI031_00985).
Step 3: Carbamoyl phosphate <=> L-Citrulline. Carbamoyl phosphate + L-Ornithine <=> Orthophosphate + L-Citrulline (R01398, EC 2.1.3.3). Catalysed by ornithine carbamoyltransferase: argF (QI031_16780).
Step 4: L-Citrulline <=> N-(L-Arginino)succinate. ATP + L-Citrulline + L-Aspartate <=> AMP + Diphosphate + N-(L-Arginino)succinate (R01954, EC 6.3.4.5). Catalysed by argininosuccinate synthase: QI031_27005.
Step 5: N-(L-Arginino)succinate <=> L-Arginine. N-(L-Arginino)succinate <=> Fumarate + L-Arginine (R01086, EC 4.3.2.1). Catalysed by argininosuccinate lyase: argH (QI031_18810).
Step 6: L-Arginine <=> CO2 + Ammonia. L-Arginine + 2 H2O <=> L-Ornithine + CO2 + 2 Ammonia (R13308, EC 3.5.3.27). Catalysed by arginine dihydrolase / ornithine cyclodeaminase: QI031_19375.

Reaction sequence 18
Step 1: L-Glutamate <=> N-Acetyl-L-glutamate. Acetyl-CoA + L-Glutamate <=> CoA + N-Acetyl-L-glutamate (R00259, EC 2.3.1.1). Catalysed by amino-acid N-acetyltransferase: QI031_15965; glutamate N-acetyltransferase / amino-acid N-acetyltransferase: argJ (QI031_04520).
Step 2: N-Acetyl-L-glutamate <=> N-Acetyl-L-glutamate 5-phosphate. ATP + N-Acetyl-L-glutamate <=> ADP + N-Acetyl-L-glutamate 5-phosphate (R02649, EC 2.7.2.8). Catalysed by acetylglutamate kinase: argB (QI031_01595).
Step 3: N-Acetyl-L-glutamate 5-phosphate <=> N-Acetyl-L-glutamate 5-semialdehyde. N-Acetyl-L-glutamate 5-semialdehyde + Orthophosphate + NADP+ <=> N-Acetyl-L-glutamate 5-phosphate + NADPH + H+ (R03443, EC 1.2.1.38). Catalysed by N-acetyl-gamma-glutamyl-phosphate reductase: argC (QI031_09815), argC (QI031_24115).
Step 4: N-Acetyl-L-glutamate 5-semialdehyde <=> N-Acetylornithine. N-Acetylornithine + 2-Oxoglutarate <=> N-Acetyl-L-glutamate 5-semialdehyde + L-Glutamate (R02283, EC 2.6.1.11). Catalysed by acetylornithine/N-succinyldiaminopimelate aminotransferase: QI031_05320.
Step 5: N-Acetylornithine <=> L-Ornithine. N-Acetylornithine + L-Glutamate <=> L-Ornithine + N-Acetyl-L-glutamate (R02282, EC 2.3.1.35). Catalysed by glutamate N-acetyltransferase / amino-acid N-acetyltransferase: argJ.

Reaction sequence 19
Step 1: IMP <=> Xanthosine 5'-phosphate. IMP + NAD+ + H2O <=> Xanthosine 5'-phosphate + NADH + H+ (R01130, EC 1.1.1.205). Catalysed by IMP dehydrogenase: QI031_10605.
Step 2: Xanthosine 5'-phosphate <=> GMP. ATP + Xanthosine 5'-phosphate + Ammonia <=> AMP + Diphosphate + GMP (R01230, EC 6.3.5.2). Catalysed by GMP synthase (glutamine-hydrolysing): guaA (QI031_08215), QI031_08345. Alternatively: ATP + Xanthosine 5'-phosphate + L-Glutamine + H2O <=> AMP + Diphosphate + GMP + L-Glutamate (R01231, EC 6.3.5.2). Catalysed by GMP synthase (glutamine-hydrolysing): guaA, QI031_08345.
Step 3: GMP <=> GDP. ATP + GMP <=> ADP + GDP (R00332, EC 2.7.4.8). Catalysed by guanylate kinase: gmk (QI031_10220).
Step 4: GDP <=> GTP. ATP + GDP <=> ADP + GTP (R00330, EC 2.7.4.6). Catalysed by nucleoside-diphosphate kinase: ndk (QI031_06365).

Reaction sequence 20
Step 1: UMP <=> UDP. ATP + UMP <=> ADP + UDP (R00158, EC 2.7.4.22). Catalysed by uridylate kinase: pyrH (QI031_23260).
Step 2: UDP <=> UTP. ATP + UDP <=> ADP + UTP (R00156, EC 2.7.4.6). Catalysed by nucleoside-diphosphate kinase: ndk.
Step 3: UTP <=> CTP. ATP + UTP + Ammonia <=> ADP + Orthophosphate + CTP (R00571, EC 6.3.4.2). Catalysed by CTP synthase: QI031_19350. Alternatively: ATP + UTP + L-Glutamine + H2O <=> ADP + Orthophosphate + CTP + L-Glutamate (R00573, EC 6.3.4.2). Catalysed by CTP synthase: QI031_19350.
Step 4: CTP <=> CDP. ATP + CDP <=> ADP + CTP (R00570, EC 2.7.4.6). Catalysed by nucleoside-diphosphate kinase: ndk.

Reaction sequence 21
Step 1: L-Aspartate <=> Iminoaspartate. L-Aspartate + Oxygen <=> Iminoaspartate + Hydrogen peroxide (R00481, EC 1.4.3.16). Catalysed by L-aspartate oxidase: nadB (QI031_00595).
Step 2: Iminoaspartate <=> Quinolinate. Quinolinate + 2 H2O + Orthophosphate <=> Iminoaspartate + Glycerone phosphate (R04292, EC 2.5.1.72). Catalysed by quinolinate synthase: nadA (QI031_03955).
Step 3: Quinolinate <=> Nicotinate D-ribonucleotide. Nicotinate D-ribonucleotide + Diphosphate + CO2 <=> Quinolinate + 5-Phospho-alpha-D-ribose 1-diphosphate (R03348, EC 2.4.2.19). Catalysed by nicotinate-nucleotide pyrophosphorylase (carboxylating): nadC (QI031_21735).
Step 4: Nicotinate D-ribonucleotide <=> Deamino-NAD+. ATP + Nicotinate D-ribonucleotide <=> Diphosphate + Deamino-NAD+ (R03005, EC 2.7.7.18). Catalysed by nicotinate-nucleotide adenylyltransferase: QI031_02330, nadD (QI031_13190).
Step 5: Deamino-NAD+ <=> NAD+. ATP + Deamino-NAD+ + L-Glutamine + H2O <=> AMP + Diphosphate + NAD+ + L-Glutamate (R00257, EC 6.3.5.1). Catalysed by NAD+ synthase (glutamine-hydrolysing): QI031_02320.

Reaction sequence 22
Step 1: Pantothenate <=> D-4'-Phosphopantothenate. ATP + Pantothenate <=> ADP + D-4'-Phosphopantothenate (R03018, EC 2.7.1.33). Catalysed by type III pantothenate kinase: QI031_18875.
Step 2: D-4'-Phosphopantothenate <=> (R)-4'-Phosphopantothenoyl-L-cysteine. CTP + D-4'-Phosphopantothenate + L-Cysteine <=> CMP + Diphosphate + (R)-4'-Phosphopantothenoyl-L-cysteine (R04231, EC 6.3.2.5). Catalysed by phosphopantothenoylcysteine decarboxylase / phosphopantothenate---cysteine ligase: coaBC (QI031_26545).
Step 3: (R)-4'-Phosphopantothenoyl-L-cysteine <=> Pantetheine 4'-phosphate. (R)-4'-Phosphopantothenoyl-L-cysteine <=> Pantetheine 4'-phosphate + CO2 (R03269, EC 4.1.1.36). Catalysed by phosphopantothenoylcysteine decarboxylase / phosphopantothenate---cysteine ligase: coaBC.
Step 4: Pantetheine 4'-phosphate <=> Dephospho-CoA. ATP + Pantetheine 4'-phosphate <=> Diphosphate + Dephospho-CoA (R03035, EC 2.7.7.3). Catalysed by pantetheine-phosphate adenylyltransferase: coaD (QI031_13595).
Step 5: Dephospho-CoA <=> CoA. ATP + Dephospho-CoA <=> ADP + CoA (R00130, EC 2.7.1.24). Catalysed by dephospho-CoA kinase: coaE (QI031_22250).

Reaction sequence 23
Step 1: GTP <=> (8S)-3',8-Cyclo-7,8-dihydroguanosine 5'-triphosphate. GTP + S-Adenosyl-L-methionine + Reduced acceptor <=> (8S)-3',8-Cyclo-7,8-dihydroguanosine 5'-triphosphate + 5'-Deoxyadenosine + L-Methionine + Acceptor (R09394, EC 4.1.99.22). Catalysed by GTP 3',8-cyclase: moaA (QI031_05175).
Step 2: (8S)-3',8-Cyclo-7,8-dihydroguanosine 5'-triphosphate <=> Precursor Z. (8S)-3',8-Cyclo-7,8-dihydroguanosine 5'-triphosphate + H2O <=> Precursor Z + Diphosphate (R11372, EC 4.6.1.17). Catalysed by cyclic pyranopterin monophosphate synthase: moaC (QI031_23305).
Step 3: Precursor Z <=> Molybdopterin. Precursor Z + 2 Thiocarboxy-[sulfur-carrier protein] <=> Molybdopterin + 2 Sulfur-carrier protein (R09395, EC 2.8.1.12). Catalysed by molybdopterin synthase catalytic subunit: QI031_27245.
Step 4: Molybdopterin <=> Adenylated molybdopterin. ATP + Molybdopterin <=> Diphosphate + Adenylated molybdopterin (R09726, EC 2.7.7.75). Catalysed by molybdopterin adenylyltransferase: QI031_29000.
Step 5: Adenylated molybdopterin <=> Molybdoenzyme molybdenum cofactor. Adenylated molybdopterin + Molybdate <=> Molybdoenzyme molybdenum cofactor + AMP + H2O (R09735, EC 2.10.1.1). Catalysed by molybdopterin molybdotransferase: QI031_23545.

Reaction sequence 24
Step 1: Pimeloyl-[acyl-carrier protein] <=> 8-Amino-7-oxononanoate. Pimeloyl-[acyl-carrier protein] + L-Alanine <=> 8-Amino-7-oxononanoate + Acyl-carrier protein + CO2 (R10124, EC 2.3.1.47). Catalysed by 8-amino-7-oxononanoate synthase: bioF (QI031_16880).
Step 2: New starting compound: Pimeloyl-CoA <=> 8-Amino-7-oxononanoate. Pimeloyl-CoA + L-Alanine <=> 8-Amino-7-oxononanoate + CoA + CO2 (R03210, EC 2.3.1.47). Catalysed by 8-amino-7-oxononanoate synthase: bioF.
Step 3: 8-Amino-7-oxononanoate <=> 8-Amino-7-(carboxyamino)nonanoate. 8-Amino-7-oxononanoate + Protein lysine + CO2 <=> 8-Amino-7-(carboxyamino)nonanoate + [Protein]-(S)-2-amino-6-oxohexanoate (R12935, EC 2.6.1.121). Catalysed by 8-amino-7-oxononanoate carboxylating dehydrogenase: QI031_28070.
Step 4: 8-Amino-7-(carboxyamino)nonanoate <=> Dethiobiotin. 8-Amino-7-(carboxyamino)nonanoate + ATP <=> Dethiobiotin + ADP + Orthophosphate (R12934, EC 6.3.3.3). Catalysed by dethiobiotin synthetase: bioD (QI031_07120).
Step 5: Dethiobiotin <=> Biotin. Dethiobiotin + Sulfur donor + 2 S-Adenosyl-L-methionine + 2 e- + 2 H+ <=> Biotin + 2 L-Methionine + 2 5'-Deoxyadenosine (R01078, EC 2.8.1.6). Catalysed by biotin synthase: bioB (QI031_19490).

Reaction sequence 25
Step 1: IMP <=> N6-(1,2-Dicarboxyethyl)-AMP. GTP + IMP + L-Aspartate <=> GDP + Orthophosphate + N6-(1,2-Dicarboxyethyl)-AMP (R01135, EC 6.3.4.4). Catalysed by adenylosuccinate synthase: QI031_01230.
Step 2: N6-(1,2-Dicarboxyethyl)-AMP <=> AMP. N6-(1,2-Dicarboxyethyl)-AMP <=> Fumarate + AMP (R01083, EC 4.3.2.2). Catalysed by adenylosuccinate lyase: purB.
Step 3: AMP <=> ADP. ATP + AMP <=> 2 ADP (R00127, EC 2.7.4.3). Catalysed by adenylate kinase: QI031_07155, QI031_24655.
Step 4: ADP <=> ATP. ATP + NDP <=> ADP + Nucleoside triphosphate (R00331, EC 2.7.4.6). Catalysed by nucleoside-diphosphate kinase: ndk.

Reaction sequence 26
Step 1: Sulfate <=> Adenylyl sulfate. ATP + Sulfate <=> Diphosphate + Adenylyl sulfate (R00529, EC 2.7.7.4). Catalysed by sulfate adenylyltransferase: sat (QI031_26330).
Step 2: Adenylyl sulfate <=> 3'-Phosphoadenylyl sulfate. ATP + Adenylyl sulfate <=> ADP + 3'-Phosphoadenylyl sulfate (R00509, EC 2.7.1.25). Catalysed by adenylylsulfate kinase: cysC (QI031_24015), cysC (QI031_25760).
Step 3: 3'-Phosphoadenylyl sulfate <=> Sulfite. Thioredoxin + 3'-Phosphoadenylyl sulfate <=> Thioredoxin disulfide + Sulfite + Adenosine 3',5'-bisphosphate (R02021, EC 1.8.4.8). Catalysed by phosphoadenosine phosphosulfate reductase: QI031_18100.
Step 4: Sulfite <=> Hydrogen sulfide. Hydrogen sulfide + 6 Oxidized ferredoxin + 3 H2O <=> Sulfite + 6 Reduced ferredoxin + 6 H+ (R00859, EC 1.8.7.1). Catalysed by sulfite reductase (ferredoxin): sir (QI031_13510).

Reaction sequence 27
Step 1: Glycine + Lipoylprotein <=> [Protein]-S8-aminomethyldihydrolipoyllysine + CO2 (R03425, EC 1.4.4.2). Catalysed by glycine cleavage system P protein (glycine dehydrogenase): gcvP (QI031_10840).
Step 2: [Protein]-S8-aminomethyldihydrolipoyllysine + Tetrahydrofolate <=> Dihydrolipoylprotein + 5,10-Methylenetetrahydrofolate + Ammonia (R04125, EC 2.1.2.10). Catalysed by glycine cleavage system T protein (aminomethyltransferase): gcvT (QI031_10830).
Step 3: Dihydrolipoylprotein <=> Lipoylprotein. Dihydrolipoylprotein + NAD+ <=> Lipoylprotein + NADH + H+ (R03815, EC 1.8.1.4). Catalysed by dihydrolipoyl dehydrogenase: lpdA (QI031_08025).
Step 4: From the substrate of step 2: Glycine + Tetrahydrofolate <=> Ammonia + 5,10-Methylenetetrahydrofolate. Glycine + Tetrahydrofolate + NAD+ <=> 5,10-Methylenetetrahydrofolate + Ammonia + CO2 + NADH + H+ (R01221, EC 1.4.1.27). Catalysed by glycine cleavage system P protein (glycine dehydrogenase): gcvP; dihydrolipoyl dehydrogenase: lpdA; glycine cleavage system T protein (aminomethyltransferase): gcvT; glycine cleavage system H protein: gcvH (QI031_10835).

Reaction sequence 28
Step 1: 3-Methyl-2-oxobutanoic acid + Acetyl-CoA <=> alpha-Isopropylmalate. alpha-Isopropylmalate + CoA <=> Acetyl-CoA + 3-Methyl-2-oxobutanoic acid + H2O (R01213, EC 2.3.3.13). Catalysed by 2-isopropylmalate synthase: cimA (QI031_14875), QI031_21415.
Step 2: alpha-Isopropylmalate => (2R,3S)-3-Isopropylmalate. alpha-Isopropylmalate <=> 2-Isopropylmaleate + H2O (R03968, EC 4.2.1.33). Catalysed by 3-isopropylmalate/(R)-2-methylmalate dehydratase large subunit: leuC (QI031_06960); 3-isopropylmalate/(R)-2-methylmalate dehydratase small subunit: leuD (QI031_06955). Then: (2R,3S)-3-Isopropylmalate <=> 2-Isopropylmaleate + H2O (R04001, EC 4.2.1.33). Catalysed by 3-isopropylmalate/(R)-2-methylmalate dehydratase large subunit: leuC; 3-isopropylmalate/(R)-2-methylmalate dehydratase small subunit: leuD.
Step 3: (2R,3S)-3-Isopropylmalate <=> 4-Methyl-2-oxopentanoate. (2R,3S)-3-Isopropylmalate + NAD+ <=> (2S)-2-Isopropyl-3-oxosuccinate + NADH + H+ (R04426, EC 1.1.1.85). Catalysed by 3-isopropylmalate dehydrogenase: leuB (QI031_16575). Then: 4-Methyl-2-oxopentanoate + CO2 <=> (2S)-2-Isopropyl-3-oxosuccinate (R01652). Non-enzymatic.

Reaction sequence 29 (genes listed for only part of it)
Step 1: Acetyl-CoA <=> Malonyl-CoA. ATP + Acetyl-CoA + HCO3- <=> ADP + Orthophosphate + Malonyl-CoA (R00742, EC 6.4.1.2). Catalysed by acetyl-CoA carboxylase, biotin carboxylase subunit: accC (QI031_06235), accC (QI031_14805); acetyl-CoA carboxylase carboxyl transferase subunit alpha: QI031_08535; acetyl-CoA carboxylase carboxyl transferase subunit beta: accD (QI031_16555); acetyl-CoA carboxylase biotin carboxyl carrier protein: accB (QI031_13220), accB (QI031_14810).
Step 2: Malonyl-CoA <=> Malonyl-[acyl-carrier protein]. Malonyl-CoA + Acyl-carrier protein <=> CoA + Malonyl-[acyl-carrier protein] (R01626, EC 2.3.1.39). Catalysed by [acyl-carrier-protein] S-malonyltransferase: fabD (QI031_10715).
Step 3: From the substrate of step 1: Acetyl-CoA <=> Acetyl-[acyl-carrier protein]. Reaction R01624. No gene is listed for this step.
Step 4: Acetyl-[acyl-carrier protein] + Malonyl-[acyl-carrier protein] <=> Acetoacetyl-[acp]. Reaction R04355 (fabF, QI031_29060), as in step 1 of reaction sequence 1.
Alternative to steps 3-4: Acetyl-CoA + Malonyl-[acyl-carrier protein] <=> Acetoacetyl-[acp]. Acetyl-CoA + Malonyl-[acyl-carrier protein] <=> Acetoacetyl-[acp] + CoA + CO2 (R10707, EC 2.3.1.180). Catalysed by 3-oxoacyl-[acyl-carrier-protein] synthase III: QI031_10710.

Reaction sequence 30
Step 1: Pyruvate + Thiamin diphosphate => 2-(alpha-Hydroxyethyl)thiamine diphosphate. Pyruvate + Thiamin diphosphate <=> 2-(alpha-Hydroxyethyl)thiamine diphosphate + CO2 (R00014, EC 1.2.4.1, 2.2.1.6). Catalysed by pyruvate dehydrogenase E1 component subunit alpha: pdhA (QI031_28345); pyruvate dehydrogenase E1 component subunit beta: QI031_10135; acetolactate synthase I/II/III large subunit: QI031_01515, ilvB (QI031_09235), QI031_12405; acetolactate synthase I/III small subunit: ilvN (QI031_00345).
Step 2: 2-(alpha-Hydroxyethyl)thiamine diphosphate + Enzyme N6-(lipoyl)lysine <=> [Dihydrolipoyllysine-residue acetyltransferase] S-acetyldihydrolipoyllysine + Thiamin diphosphate (R03270, EC 1.2.4.1). Catalysed by pyruvate dehydrogenase E1 component subunit alpha: pdhA; pyruvate dehydrogenase E1 component subunit beta: QI031_10135.
Step 3: [Dihydrolipoyllysine-residue acetyltransferase] S-acetyldihydrolipoyllysine => Acetyl-CoA + Enzyme N6-(dihydrolipoyl)lysine. Acetyl-CoA + Enzyme N6-(dihydrolipoyl)lysine <=> CoA + [Dihydrolipoyllysine-residue acetyltransferase] S-acetyldihydrolipoyllysine (R02569, EC 2.3.1.12). Catalysed by pyruvate dehydrogenase E2 component (dihydrolipoyllysine-residue acetyltransferase): QI031_13055.
Alternative to steps 1-3: Pyruvate <=> Acetyl-CoA. Pyruvate + CoA + NAD+ <=> Acetyl-CoA + CO2 + NADH + H+ (R00209, EC 1.2.1.104). Catalysed by pyruvate dehydrogenase E1 component subunit alpha: pdhA; pyruvate dehydrogenase E1 component subunit beta: QI031_10135; dihydrolipoyl dehydrogenase: lpdA; pyruvate dehydrogenase E2 component (dihydrolipoyllysine-residue acetyltransferase): QI031_13055. Alternatively: 2 Reduced ferredoxin + Acetyl-CoA + CO2 + 2 H+ <=> 2 Oxidized ferredoxin + Pyruvate + CoA (R01196, EC 1.2.7.1). Catalysed by pyruvate-ferredoxin/flavodoxin oxidoreductase: nifJ (QI031_07490). Alternatively: Pyruvate + CoA + Oxidized flavodoxin <=> Acetyl-CoA + CO2 + Reduced flavodoxin (R10866, EC 1.2.8.1). Catalysed by pyruvate-ferredoxin/flavodoxin oxidoreductase: nifJ.
Step 4: Enzyme N6-(dihydrolipoyl)lysine <=> Enzyme N6-(lipoyl)lysine. Enzyme N6-(dihydrolipoyl)lysine + NAD+ <=> Enzyme N6-(lipoyl)lysine + NADH + H+ (R07618, EC 1.8.1.4). Catalysed by dihydrolipoyl dehydrogenase: lpdA.

Reaction sequence 31
Step 1: D-Glucose 1-phosphate <=> dTDP-glucose. dTTP + D-Glucose 1-phosphate <=> Diphosphate + dTDP-glucose (R02328, EC 2.7.7.24). Catalysed by glucose-1-phosphate thymidylyltransferase: rfbA (QI031_17580).
Step 2: dTDP-glucose <=> dTDP-4-oxo-6-deoxy-D-glucose. dTDP-glucose <=> dTDP-4-oxo-6-deoxy-D-glucose + H2O (R06513, EC 4.2.1.46). Catalysed by dTDP-glucose 4,6-dehydratase: rfbB (QI031_17575).
Step 3: dTDP-4-oxo-6-deoxy-D-glucose <=> dTDP-4-dehydro-beta-L-rhamnose (R06514, EC 5.1.3.13). Catalysed by dTDP-4-dehydrorhamnose 3,5-epimerase: rfbC (QI031_12530), rfbC (QI031_17585).
Step 4: dTDP-4-dehydro-beta-L-rhamnose <=> dTDP-L-rhamnose. dTDP-L-rhamnose + NADP+ <=> dTDP-4-dehydro-beta-L-rhamnose + NADPH + H+ (R02777, EC 1.1.1.133). Catalysed by dTDP-4-dehydrorhamnose reductase: QI031_00745, rfbD (QI031_17590).

Reaction sequence 32
Step 1: Octanoyl-[acp] <=> [Lipoyl-carrier protein E2]-N6-octanoyl-L-lysine. Octanoyl-[acp] + Lipoyl-carrier protein E2 <=> [Lipoyl-carrier protein E2]-N6-octanoyl-L-lysine + Acyl-carrier protein (R12427, EC 2.3.1.181). Catalysed by lipoyl(octanoyl) transferase: lipB (QI031_06010).

Name of this pathway: Metabolic pathways - Halotia branconii
KEGG pathway hbq01100
